Arginine and proline metabolism in an organism or community that the file does not name
Subsystem of 1208_or_mb1_mdr_rdr_dp_mb2_lib_bz_fix (JorgeAEP/JorgeEspejel_MasterThesis), a genome-scale metabolic model of an organism or community that the file does not name. It holds 39 reactions and 36 genes.
The model file names no subsystems; reactions are grouped by the subsystem or pathway that their identifiers have in BiGG, VMH, KEGG or MetaCyc, so a group may be only a fragment of its pathway.

- N2-Acetyl-L-ornithine + H2O → Acetate + Ornithine in the cytosol. Acetylornithine deacetylase (EC 3.5.1.14, 3.5.1.16), encoded by GJPKOK_00552 or GJPKOK_02125 or GJPKOK_02920 or GJPKOK_03219 or GJPKOK_02125.
- Carbamoyl phosphate + Ornithine ⇌ L-Citrulline + H+ + Phosphate in the cytosol. Ornithine carbamoyltransferase (EC 2.1.3.3), encoded by GJPKOK_02577.
- L-Aspartate + ATP + L-Citrulline → AMP + N(omega)-(L-Arginino)succinate + H+ + Diphosphate in the cytosol. Argininosuccinate synthase (EC 6.3.4.5), encoded by GJPKOK_02575.
- N(omega)-(L-Arginino)succinate ⇌ L-Arginine + Fumarate in the cytosol. Argininosuccinate lyase (EC 4.3.2.1), encoded by GJPKOK_02574.
- L-Arginine ⇌ D-Arginine in the cytosol. Arginine racemase, no gene assigned.
- Ornithine ⇌ Ammonium + L-Proline in the cytosol. Ornithine cyclodeaminase (EC 4.3.1.12), encoded by GJPKOK_03861.
- FAD + L-Proline → 1-Pyrroline-5-carboxylate + FADH2 + H+ in the cytosol. Proline dehydrogenase (EC 1.5.-.-, 1.5.99.8), encoded by GJPKOK_00375.
- 1-Pyrroline-5-carboxylate + 2 H2O + NAD+ → L-Glutamate + H+ + NADH in the cytosol. 1-pyrroline-5-carboxylate dehydrogenase (EC 1.2.1.88, 1.5.1.12), encoded by GJPKOK_00375.
- Acetyl-CoA + L-Glutamate → N-Acetyl-L-glutamate + CoA + H+ in the cytosol. N-acetylglutamate synthase (EC 2.3.1.1), encoded by GJPKOK_03872.
- N-Acetyl-L-glutamate + ATP → N-Acetyl-L-glutamyl 5-phosphate + ADP in the cytosol. Acetylglutamate kinase (EC 2.7.2.8), encoded by GJPKOK_02579.
- N-Acetyl-L-glutamate 5-semialdehyde + NADP+ + Phosphate ⇌ N-Acetyl-L-glutamyl 5-phosphate + H+ + NADPH in the cytosol. N-acetyl-g-glutamyl-phosphate reductase (EC 1.2.1.38), encoded by GJPKOK_02581.
- N2-Acetyl-L-ornithine + 2-Oxoglutarate ⇌ N-Acetyl-L-glutamate 5-semialdehyde + L-Glutamate in the cytosol. Acetylornithine transaminase (EC 2.6.1.11), encoded by GJPKOK_02578 or GJPKOK_03215.
- N-Acetyl-L-glutamate 5-semialdehyde + H2O → Acetate + L-Glutamate 5-semialdehyde in the cytosol. N-acetylornithine deacetylase, encoded by GJPKOK_02125 or GJPKOK_03219.
- L-Glutamate 5-semialdehyde → 1-Pyrroline-5-carboxylate + H2O + H+ in the cytosol. L-glutamate 5-semialdehyde dehydratase (spontaneous), spontaneous (no gene).
- 1-Pyrroline-5-carboxylate + 2 H+ + NADPH → NADP+ + L-Proline in the cytosol. Pyrroline-5-carboxylate reductase (EC 1.5.1.2), encoded by GJPKOK_00831.
- L-Proline ⇌ D-Proline in the cytosol. PROR, encoded by GJPKOK_00479.
- 1-Pyrroline-5-carboxylate + 2 H+ + NADH → NAD+ + L-Proline in the cytosol. Pyrroline-5-carboxylate reductase(nadh) (EC 1.5.1.2, 1.5.99.8), encoded by GJPKOK_00831.
- ATP + L-Glutamate → ADP + L-Glutamate 5-phosphate in the cytosol. Glutamate 5-kinase (EC 2.7.2.11), encoded by GJPKOK_01884.
- L-Glutamate 5-phosphate + H+ + NADPH → L-Glutamate 5-semialdehyde + NADP+ + Phosphate in the cytosol. Glutamate-5-semialdehyde dehydrogenase (EC 1.2.1.41), encoded by GJPKOK_01885.
- L-Glutamate 5-phosphate + H+ + NADH → L-Glutamate 5-semialdehyde + NAD+ + Phosphate in the cytosol. Glutamate 5 semialdehyde dehydrogenase (EC 1.2.1.41), encoded by GJPKOK_01885.
- Agmatine + H2O → Putrescine + Urea in the cytosol. Agmatinase (EC 3.5.3.11), encoded by GJPKOK_03299.
- Acetyl-CoA + Putrescine → N Acetylputrescine + CoA + H+ in the cytosol. Putrescine acetyltransferase (EC 2.3.1.57), encoded by GJPKOK_02216.
- N Acetylputrescine + H2O + O2 → Hydrogen peroxide + N4 Acetylaminobutanal + Ammonium in the cytosol. N acetylputrescine oxygen oxireductase  deaminating (EC 1.4.3.4), no gene assigned.
- H2O + N4 Acetylaminobutanal + NAD+ → 4 Acetamidobutanoate + 2 H+ + NADH in the cytosol. N4 AcetylaminobutanalNAD oxidoreductase (EC 1.2.1.3), encoded by GJPKOK_00449 or GJPKOK_01170.
- 2-Oxoglutarate + Putrescine → 4-Aminobutanal + L-Glutamate in the cytosol. Putrescine Transaminase (EC 2.6.1.29, 2.6.1.82), encoded by GJPKOK_03215.
- 4-Aminobutanal + H2O + NAD+ → 4-Aminobutanoate + 2 H+ + NADH in the cytosol. Aminobutyraldehyde dehydrogenase (EC 1.2.1.-, 1.2.1.19, 1.2.1.3), encoded by GJPKOK_00016 or GJPKOK_00449 or GJPKOK_01162 or GJPKOK_01170.
- 4-Aminobutanoate + 2-Oxoglutarate → L-Glutamate + Succinic semialdehyde in the cytosol. 4-aminobutyrate transaminase (EC 2.6.1.19), encoded by GJPKOK_01163 or GJPKOK_03215.
- H2O + NAD+ + Succinic semialdehyde → 2 H+ + NADH + Succinate in the cytosol. Succinate-semialdehyde dehydrogenase (NAD) (EC 1.2.1.16, 1.2.1.24), encoded by GJPKOK_00545 or GJPKOK_01087 or GJPKOK_03213.
- H2O + NADP+ + Succinic semialdehyde → 2 H+ + NADPH + Succinate in the cytosol. Succinate-semialdehyde dehydrogenase (NADP) (EC 1.2.1.16, 1.2.1.79), encoded by GJPKOK_00451 or GJPKOK_01087 or GJPKOK_03213 or GJPKOK_03718.
- H2O + L-Prolinylglycine → Glycine + L-Proline in the cytosol. Aminopeptidase (pro-gly), encoded by GJPKOK_02403.
- 2 ATP + L-Glutamine + H2O + Bicarbonate → 2 ADP + Carbamoyl phosphate + L-Glutamate + 2 H+ + Phosphate in the cytosol. Carbamoyl-phosphate synthase (glutamine-hydrolysing) (EC 6.3.5.5), encoded by GJPKOK_02007 and GJPKOK_02008.
- Trans 4 Hydroxy L proline + NAD+ ⇌ L 1 Pyrroline 3 hydroxy 5 carboxylate + 2 H+ + NADH in the cytosol. Trans-4-Hydroxy-L-proline:NAD+ 5-oxidoreductase Arginine and proline metabolism EC:1.5.1.2 (EC 1.5.1.12), encoded by GJPKOK_00375.
- L 1 Pyrroline 3 hydroxy 5 carboxylate + 2 H2O + NAD+ → L erythro 4 Hydroxyglutamate + H+ + NADH in the cytosol. L-1-pyrroline-3-hydroxy-5-carboxylate dehydrogenase (EC 1.2.1.88, 1.5.1.12), encoded by GJPKOK_00375.
- 2-Oxoglutarate + L erythro 4 Hydroxyglutamate → 4 Hydroxy 2 oxoglutarate + L-Glutamate in the cytosol. L erythro 4 Hydroxyglutamate2 oxoglutarate aminotransferase (EC 2.6.1.23), encoded by GJPKOK_01258.
- 2-Oxoarginine + H+ → CO2 + 4-Guanidinobutanal in the cytosol. Oxoarginine decarboxylase (EC 4.1.1.75), encoded by GJPKOK_03298.
- 4-Guanidinobutanal + H2O + NAD+ → 4 Guanidinobutanoate + 2 H+ + NADH in the cytosol. 4 Guanidinobutanoate (EC 1.2.1.54), no gene assigned.
- 4 Guanidinobutanoate + H2O → 4-Aminobutanoate + Urea in the cytosol. 4-Guanidinobutanoate amidinohydrolase (EC 3.5.3.7), encoded by GJPKOK_03299.
- Glutathionylspermidine + H2O → Reduced glutathione + Spermidine in the cytosol. Glutathionylspermidine amidase (EC 3.5.1.-, 3.5.1.78), encoded by GJPKOK_01202.
- ATP + Reduced glutathione + Spermidine → ADP + Glutathionylspermidine + H+ + Phosphate in the cytosol. Glutathionylspermidine synthetase (EC 6.3.1.8, 6.3.1.9), encoded by GJPKOK_01202.

Genes: GJPKOK_01163, GJPKOK_03215, GJPKOK_00016, GJPKOK_00449, GJPKOK_01162, GJPKOK_01170, GJPKOK_02579, GJPKOK_03872, GJPKOK_00552, GJPKOK_02125, GJPKOK_02920, GJPKOK_03219, GJPKOK_02578, GJPKOK_03299, GJPKOK_02581, GJPKOK_02403, GJPKOK_02574, GJPKOK_02575, GJPKOK_02007, GJPKOK_02008, GJPKOK_01258, GJPKOK_01885, GJPKOK_01884, GJPKOK_01202, GJPKOK_00375, GJPKOK_03298, GJPKOK_02577, GJPKOK_03861, GJPKOK_00831, GJPKOK_00479, GJPKOK_02216, GJPKOK_00545, GJPKOK_01087, GJPKOK_03213, GJPKOK_00451, GJPKOK_03718